Path2Models BMID000000142290: Synthesis and degradation of ketone bodies
Organism: Deinococcus gobiensis (strain DSM 21396 / JCM 16679 / CGMCC 1.7299 / I-0)
2 reactions and 6 genes.
The model assigns no subsystems; reactions are grouped by the KEGG pathway of their KEGG reaction, so a group may be only a fragment of its pathway. Arrows are two-way because the pipeline did not curate directions.

reaction | equation | compartment | EC | gene rule | PMID
succinyl-CoA:acetoacetate CoA-transferase | acetoacetate + succinyl-CoA(5-) ⇌ acetoacetyl-CoA(4-) + succinate(2-) | intracellular | 2.8.3.5 | DGo_CA0566 or DGo_PA0293 or DGo_PA0294 | -
Acetyl-CoA:acetyl-CoA C-acetyltransferase | CoA + acetoacetyl-CoA(4-) ⇌ 2 acetyl-CoA(4-) | intracellular | 2.3.1.16, 2.3.1.9 | DGo_CA1206 or DGo_CA1669 or DGo_CA2275 | -

Genes: DGo_CA1206, DGo_CA1669, DGo_CA2275, DGo_CA0566, DGo_PA0293, DGo_PA0294